long-chain fatty acid activation in Arabidopsis thaliana
Subsystem of test (samseaver/omic_amn_mm), a genome-scale metabolic model of Arabidopsis thaliana. It holds 3 reactions and 1 gene.
The model file names no subsystems; reactions are grouped by the subsystem or pathway that their identifiers have in BiGG, VMH, KEGG or MetaCyc, so a group may be only a fragment of its pathway.

reaction | equation | compartment | EC | gene rule | PMID
fatty-acid--CoA ligase (tetradecanoate) | ATP + CoA + Myristic acid => PPi + AMP + H+ + Myristoyl-CoA | stroma | 6.2.1.3 | LACS9 [AT1G77590] | -
fatty-acid--CoA ligase (octadecanoate) | ATP + CoA + ocdca => PPi + AMP + H+ + strcoa | stroma | 6.2.1.3 | LACS9 [AT1G77590] | -
ACS3 | ATP + CoA + Docosanoate => PPi + AMP + H+ + Behenoyl-CoA | stroma | 6.2.1.3 | LACS9 [AT1G77590] | -